Atrazine degradation in Lactiplantibacillus plantarum subsp. plantarum ATCC 14917 = JCM 1149 = CGMCC 1.2437
Subsystem of Lactobacillus plantarum subsp. plantarum ATCC 14917 = JCM 1149 = CGMCC 1.2437 (Tjmoutinho/Lactobacillus), a genome-scale metabolic model of Lactiplantibacillus plantarum subsp. plantarum ATCC 14917 = JCM 1149 = CGMCC 1.2437. It holds 4 reactions and 3 genes.
The model file names no subsystems; reactions are grouped by the subsystem or pathway that their identifiers have in BiGG, VMH, KEGG or MetaCyc, so a group may be only a fragment of its pathway.

- H2O + H+ + Cyromazine <-> NH3 + N-Cyclopropylammeline in the cytosol. rxn04779 (EC 3.5.4.-), encoded by 525338_._16_._peg_._1011.
- H2O + H+ + N-Cyclopropylammeline <-> NH3 + N-Cyclopropylammelide in the cytosol. rxn04780 (EC 3.5.4.-), encoded by 525338_._16_._peg_._1011.
- H2O + H+ + N-Cyclopropylammelide <-> Cyanuric acid + Cyclopropylamine in the cytosol. rxn04781 (EC 3.5.4.-), encoded by 525338_._16_._peg_._1011.
- H2O + Biuret <-> NH3 + Allophanate in the cytosol. biuret amidohydrolase (EC 3.5.1.84), encoded by 525338_._16_._peg_._1789 or 525338_._16_._peg_._2852.